anandamide biosynthesis I in an organism or community that the file does not name
Subsystem of filtered-Reactions.tbl (DriesClose/Validation-PaRMMoSaHN), a genome-scale metabolic model of an organism or community that the file does not name. It holds 9 reactions and 2 genes.

1. sn-Glycero-3-phosphocholine glycerophosphohydrolase (rxn00758_c0), EC 3.1.4.46
   H2O + Glycerophosphocholine => H+ + Glycerol-3-phosphate + Choline  (cytosol)
   Genes: BCPNCO_02385

2. 1-(sn-glycero-3-phospho)-1D-myo-inositol glycerophosphohydrolase (rxn00889_c0), EC 3.1.4.46
   H2O + sn-glycero-3-Phospho-1-inositol => H+ + Glycerol-3-phosphate + L-Inositol  (cytosol)
   Genes: BCPNCO_02385

3. sn-Glycero-3-phosphoethanolamine glycerophosphohydrolase (rxn01073_c0), EC 3.1.4.46
   H2O + Glycerophosphoethanolamine => H+ + Aminoethanol + Glycerol-3-phosphate  (cytosol)
   Genes: BCPNCO_02385

4. CDP-choline:1,2-diacyl-sn-glycerol cholinephosphotransferase (rxn05971_c0), EC 2.7.8.2, 2.7.8.16
   CDPcholine + 1,2-Diacyl-sn-glycerol => H+ + CMP + Lecithin  (cytosol)
   Genes: BCPNCO_14715

5. CDP-choline:1-alkyl-2-acetylglycerol cholinephosphotransferase (rxn06652_c0), EC 2.7.8.2, 2.7.8.16
   CDPcholine + 1-Alkyl-2-acetyl-sn-glycerol <=> H+ + CMP + 2-Acetyl-1-alkyl-sn-glycero-3-phosphocholine  (cytosol)
   Genes: BCPNCO_14715

6. CMP-N-trimethyl-2-aminoethylphosphonate:1,2-diacylglycerol cholinephosphotransferase (rxn06812_c0), EC 2.7.8.2, 2.7.8.16
   1,2-Diacyl-sn-glycerol + CMP-2-trimethylaminoethylphosphonate <=> H+ + CMP + Diacylglyceryl-2-trimethylaminoethylphosphonate  (cytosol)
   Genes: BCPNCO_14715

7. rxn07266 (rxn07266_c0), EC 2.7.8.2, 2.7.8.16
   CDPcholine + 1-Alkyl-2-acylglycerol <=> H+ + CMP + 1-Radyl-2-acyl-sn-glycero-3-phosphocholine  (cytosol)
   Genes: BCPNCO_14715

8. Glycerophosphodiester phosphodiesterase (Glycerophosphoserine) (rxn08668_c0), EC 3.1.4.46
   H2O + Glycerophosphoserine => H+ + L-Serine + Glycerol-3-phosphate  (cytosol)
   Genes: BCPNCO_02385

9. Glycerophosphodiester phosphodiesterase (Glycerophosphoglycerol) (rxn08669_c0), EC 3.1.4.46
   H2O + Glycerophosphoglycerol => H+ + Glycerol-3-phosphate + Glycerol  (cytosol)
   Genes: BCPNCO_02385

Genes: BCPNCO_02385, BCPNCO_14715